lane821s003038_bin.1.o (franciscozorrilla/soil_auxo): Methylglyoxal Metabolism
Organism: an organism or community that the file does not name
7 reactions and 6 genes.
The model file names no subsystems; reactions are grouped by the subsystem or pathway that their identifiers have in BiGG, VMH, KEGG or MetaCyc, so a group may be only a fragment of its pathway.

1. Aminoacetone:oxygen oxidoreductase(deaminating)(flavin-containing), EC 1.4.3.21, 1.4.3.4, 1.4.3.6
   Aminoacetone + H2O + O2 → Hydrogen peroxide + Methylglyoxal + Ammonium  (cytosol)
   Rhea 28186, 28187; KEGG R02529; MetaNetX MNXR95149

2. Aldose reductase (methylglyoxal), EC 1.1.1.-
   H+ + Methylglyoxal + NADPH → Acetol cytosol + NADP+  (cytosol)
   Genes: k141_301_flag_0_multi_1972_0000_len_74453_19
   Rhea 27986, 27987; KEGG R02528; MetaNetX MNXR95788

3. D-Lactaldehyde:NAD+ 1-oxidoreductase, EC 1.1.1.78, 1.1.1.79
   H+ + Methylglyoxal + NADH → D-Lactaldehyde + NAD+  (cytosol)
   Genes: k141_287_flag_0_multi_1697_8421_len_129142_103
   Rhea 24528, 24529; KEGG R02527; MetaNetX MNXR101008

4. Lacaldehyde reductase (R-propane-1,2-diol forming), EC 1.1.1.77
   H+ + D-Lactaldehyde + NADH ⇌ (R)-Propane-1,2-diol + NAD+  (cytosol)
   Genes: k141_241_flag_0_multi_1404_4439_len_60730_14
   Rhea 23872, 23873; KEGG R03080; MetaNetX MNXR95713

5. Lactoylglutathione lyase, EC 4.4.1.5
   Reduced glutathione + Methylglyoxal → (R)-S-Lactoylglutathione  (cytosol)
   Genes: k141_166_flag_1_multi_1727_8332_len_35683_18
   Rhea 19069, 19070; KEGG R02530; MetaNetX MNXR100355

6. Hydroxyacylglutathione hydrolase, EC 3.1.2.6
   H2O + (R)-S-Lactoylglutathione → Reduced glutathione + H+ + D-Lactate  (cytosol)
   Genes: k141_164_flag_0_multi_1391_6167_len_222833_121
   Rhea 25245, 25246; KEGG R01736; MetaNetX MNXR100353

7. Methylglyoxal synthase, EC 4.2.3.3
   Dihydroxyacetone phosphate → Methylglyoxal + Phosphate  (cytosol)
   Genes: k141_330_flag_0_multi_1390_7355_len_126266_85 (can also be spontaneous)
   Rhea 17937, 17938; KEGG R01016; MetaNetX MNXR101551